GCA_000012845.1 (dienerlab/2026_strain_course): 3,4,6-trichlorocatechol degradation
Organism: an organism or community that the file does not name
3 reactions and 1 gene.

reaction | equation | compartment | EC | gene rule | PMID
rxn02141_c0: 3-oxoadipate:NAD+ oxidoreductase | H+ + NADH + Maleylacetate => NAD + 3-Oxoadipate | cytosol | 1.3.1.32 | CP000140_1_2118 | -
rxn02142_c0: 3-oxoadipate:NADP+ oxidoreductase | H+ + NADPH + Maleylacetate => NADP + 3-Oxoadipate | cytosol | 1.3.1.32 | CP000140_1_2118 | -
rxn16086_c0: maleylacetate reductase | H+ + NADH + 5-Methylmaleylacetate => NAD + 2-Methyl-3-oxoadipate | cytosol | 1.3.1.32 | CP000140_1_2118 | -